One subsystem of Lactobacillus equigenerosi DSM 18793 = JCM 14505 (Tjmoutinho/Lactobacillus), a genome-scale metabolic model of Limosilactobacillus equigenerosi DSM 18793 = JCM 14505: 84 reactions and 46 genes.
The model file names no subsystems; reactions are grouped by the subsystem or pathway that their identifiers have in BiGG, VMH, KEGG or MetaCyc, so a group may be only a fragment of its pathway.

1. Urea transport via facilitate diffusion
   Urea [extracellular] ⇌ Urea [cytosol]
   Genes: 1423742_._4_._peg_._125

2. L-methionine R-oxide transport via ABC system
   H2O [cytosol] + ATP [cytosol] + L-methionine R-oxide [extracellular] → ADP [cytosol] + Phosphate [cytosol] + H+ [cytosol] + L-methionine R-oxide [cytosol]
   Genes: (1423742_._4_._peg_._1248 or 1423742_._4_._peg_._1257 or 1423742_._4_._peg_._177 or 1423742_._4_._peg_._783) and 1423742_._4_._peg_._1259

3. Lead (Pb+2) ABC transporter
   H2O [cytosol] + ATP [cytosol] + Pb [cytosol] → ADP [cytosol] + Phosphate [cytosol] + H+ [cytosol] + Pb [extracellular]
   Genes: 1423742_._4_._peg_._1292 or 1423742_._4_._peg_._147 or 1423742_._4_._peg_._288

4. glycine transport in/out via proton symport, EC 2.A.3.1.-
   Glycine [extracellular] + H+ [extracellular] ⇌ Glycine [cytosol] + H+ [cytosol]
   Genes: 1423742_._4_._peg_._1272 or 1423742_._4_._peg_._834

5. salicin transport via PEP:Pyr PTS
   Phosphoenolpyruvate [cytosol] + Salicin [extracellular] ⇌ Pyruvate [cytosol] + Salicin-6P [cytosol]
   Genes: 1423742_._4_._peg_._1154 and 1423742_._4_._peg_._1359 and 1423742_._4_._peg_._1359 and 1423742_._4_._peg_._1359

6. D-glucosamine transport via PEP:Pyr PTS
   Phosphoenolpyruvate [cytosol] + GLUM [extracellular] ⇌ Pyruvate [cytosol] + D-Glucosamine phosphate [cytosol]
   Genes: 1423742_._4_._peg_._1154

7. D-fructose transport via PEP:Pyr PTS
   Phosphoenolpyruvate [cytosol] + D-Fructose [extracellular] ⇌ Pyruvate [cytosol] + D-fructose-1-phosphate [cytosol]
   Genes: 1423742_._4_._peg_._1154

8. mannitol transport via PEP:Pyr PTS
   Phosphoenolpyruvate [cytosol] + D-Mannitol [extracellular] ⇌ Pyruvate [cytosol] + D-mannitol-1-phosphate [cytosol]
   Genes: 1423742_._4_._peg_._1154

9. maltose transport via PEP:Pyr PTS
   Phosphoenolpyruvate [cytosol] + Maltose [extracellular] ⇌ Pyruvate [cytosol] + maltose-6-phosphate [cytosol]
   Genes: 1423742_._4_._peg_._1154

10. sucrose transport via PEP:Pyr PTS
   Phosphoenolpyruvate [cytosol] + Sucrose [extracellular] ⇌ Pyruvate [cytosol] + 6-Phosphosucrose [cytosol]
   Genes: 1423742_._4_._peg_._1154 and 1423742_._4_._peg_._212 and 1423742_._4_._peg_._212

11. Galactitol transport via PEP:Pyr PTS
   Phosphoenolpyruvate [cytosol] + Dulcose [extracellular] ⇌ Pyruvate [cytosol] + Galactitol 1-phosphate [cytosol]
   Genes: 1423742_._4_._peg_._1154 and 1423742_._4_._peg_._937

12. N-Acetyl-D-glucosamine transport via PEP:Pyr PTS
   Phosphoenolpyruvate [cytosol] + N-Acetyl-D-glucosamine [extracellular] ⇌ Pyruvate [cytosol] + N-Acetyl-D-glucosamine 6-phosphate [cytosol]
   Genes: 1423742_._4_._peg_._1154

13. arbutin transport via PEP:Pyr PTS
   Phosphoenolpyruvate [cytosol] + Ursin [extracellular] ⇌ Pyruvate [cytosol] + Arbutin-6P [cytosol]
   Genes: 1423742_._4_._peg_._1154 and 1423742_._4_._peg_._1359 and 1423742_._4_._peg_._1359 and 1423742_._4_._peg_._1359

14. D-sorbitol transport via PEP:Pyr PTS
   Phosphoenolpyruvate [cytosol] + Sorbitol [extracellular] ⇌ Pyruvate [cytosol] + Sorbitol 6-phosphate [cytosol]
   Genes: 1423742_._4_._peg_._1154

15. D-mannose transport via PEP:Pyr PTS
   Phosphoenolpyruvate [cytosol] + D-Mannose [extracellular] ⇌ Pyruvate [cytosol] + D-mannose-6-phosphate [cytosol]
   Genes: 1423742_._4_._peg_._1067 or (1423742_._4_._peg_._1068 and 1423742_._4_._peg_._1069 and 1423742_._4_._peg_._1069 and 1423742_._4_._peg_._1154)

16. D-glucose transport via PEP:Pyr PTS
   D-Glucose [extracellular] + Phosphoenolpyruvate [cytosol] ⇌ Pyruvate [cytosol] + D-glucose-6-phosphate [cytosol]
   Genes: 1423742_._4_._peg_._1154

17. trehalose transport via PEP:Pyr PTS
   Phosphoenolpyruvate [cytosol] + TRHL [extracellular] ⇌ Pyruvate [cytosol] + Trehalose 6-phosphate [cytosol]
   Genes: 1423742_._4_._peg_._1154 and 1423742_._4_._peg_._1362 and 1423742_._4_._peg_._1362

18. Cadmium-translocating P-type ATPase, EC 3.6.3.3, 3.6.3.46, 3.A.3.-.-
   H2O [cytosol] + ATP [cytosol] + Cd2+ [cytosol] → ADP [cytosol] + Phosphate [cytosol] + H+ [cytosol] + Cd2+ [extracellular]
   Genes: 1423742_._4_._peg_._1292 or 1423742_._4_._peg_._147 or 1423742_._4_._peg_._288

19. H2Ot5
   H2O [cytosol] → H2O [extracellular]

20. Na+/glutamate symport
   L-Glutamate [extracellular] + Na+ [extracellular] ⇌ L-Glutamate [cytosol] + Na+ [cytosol]
   Genes: 1423742_._4_._peg_._1141 or 1423742_._4_._peg_._1179

21. glycerol-3-phosphate transport in via proton symport
   H+ [extracellular] + Glycerol-3-phosphate [extracellular] ⇌ H+ [cytosol] + Glycerol-3-phosphate [cytosol]
   Genes: 1423742_._4_._peg_._1142

22. L-arabinose transport via proton symport
   H+ [extracellular] + L-Arabinose [extracellular] ⇌ H+ [cytosol] + L-Arabinose [cytosol]
   Genes: 1423742_._4_._peg_._500

23. D-gluconate transport via proton symport, reversible
   H+ [extracellular] + GLCN [extracellular] ⇌ H+ [cytosol] + GLCN [cytosol]
   Genes: 1423742_._4_._peg_._1489

24. Ammonia transport via diffusion
   NH3 [extracellular] ⇌ NH3 [cytosol]
   Genes: 1423742_._4_._peg_._124

25. arginine/ornithine antiporter
   L-Arginine [extracellular] + Ornithine [cytosol] ⇌ L-Arginine [cytosol] + Ornithine [extracellular]
   Genes: 1423742_._4_._peg_._539

26. phosphate-transporting ATPase, EC 3.6.3.27, 3.A.1.7.-, 7.3.2.1
   H2O [cytosol] + ATP [cytosol] + Phosphate [extracellular] ⇌ ADP [cytosol] + 2 Phosphate [cytosol] + H+ [cytosol]
   Genes: 1423742_._4_._peg_._162 and 1423742_._4_._peg_._163 and 1423742_._4_._peg_._164 and 1423742_._4_._peg_._165

27. nonpolar-amino-acid-transporting ATPase, EC 3.6.3.22
   H2O [cytosol] + ATP [cytosol] + L-Methionine [extracellular] → ADP [cytosol] + Phosphate [cytosol] + L-Methionine [cytosol] + H+ [cytosol]
   Genes: (1423742_._4_._peg_._1248 or 1423742_._4_._peg_._1257 or 1423742_._4_._peg_._177 or 1423742_._4_._peg_._783) and 1423742_._4_._peg_._1259

28. zinc transport via ABC system, EC 3.A.1.15.-, 7.2.2.s
   H2O [cytosol] + ATP [cytosol] + Zn2+ [extracellular] → ADP [cytosol] + Phosphate [cytosol] + Zn2+ [cytosol] + H+ [cytosol]
   Genes: 1423742_._4_._peg_._1390

29. D-serine transport via proton symport, EC 2.A.3.1.-
   H+ [extracellular] + D-Serine [extracellular] ⇌ H+ [cytosol] + D-Serine [cytosol]
   Genes: 1423742_._4_._peg_._1272 or 1423742_._4_._peg_._834

30. SERt2, EC 2.A.42.-.-
   L-Serine [extracellular] + H+ [extracellular] ⇌ L-Serine [cytosol] + H+ [cytosol]
   Genes: 1423742_._4_._peg_._1272 or 1423742_._4_._peg_._834

31. D-xylose transport in via proton symport
   H+ [extracellular] + Xylose [extracellular] ⇌ H+ [cytosol] + Xylose [cytosol]
   Genes: 1423742_._4_._peg_._500 or 1423742_._4_._peg_._548

32. D-methionine transport via ABC system, EC 7.4.2.j
   H2O [cytosol] + ATP [cytosol] + D-Methionine [extracellular] → ADP [cytosol] + Phosphate [cytosol] + H+ [cytosol] + D-Methionine [cytosol]
   Genes: (1423742_._4_._peg_._1248 or 1423742_._4_._peg_._1257 or 1423742_._4_._peg_._177 or 1423742_._4_._peg_._783) and 1423742_._4_._peg_._1259

33. Butyro-betaine ABC transport
   H2O [cytosol] + ATP [cytosol] + Butyro-betaine [extracellular] → ADP [cytosol] + Phosphate [cytosol] + H+ [cytosol] + Butyro-betaine [cytosol]
   Genes: 1423742_._4_._peg_._475 and 1423742_._4_._peg_._475

34. Xanthine ion-coupled transport, EC 2.A.40.-.-
   H+ [extracellular] + XAN [extracellular] ⇌ H+ [cytosol] + XAN [cytosol]
   Genes: 1423742_._4_._peg_._325 or 1423742_._4_._peg_._383

35. D-alanine transport via proton symport, EC 2.A.3.1.-
   H+ [extracellular] + D-Alanine [extracellular] ⇌ H+ [cytosol] + D-Alanine [cytosol]
   Genes: (1423742_._4_._peg_._1272 or 1423742_._4_._peg_._834) or (1423742_._4_._peg_._1272 or 1423742_._4_._peg_._834)

36. D-galactose transport in via proton symport
   H+ [extracellular] + Galactose [extracellular] ⇌ H+ [cytosol] + Galactose [cytosol]
   Genes: 1423742_._4_._peg_._500 or 1423742_._4_._peg_._338

37. Na+/malate symporter
   L-Malate [extracellular] + Na+ [extracellular] ⇌ L-Malate [cytosol] + Na+ [cytosol]
   Genes: 1423742_._4_._peg_._202

38. Maltose permease MAL31, EC 2.A.56.-.-
   H+ [extracellular] + L-Malate [extracellular] ⇌ H+ [cytosol] + L-Malate [cytosol]
   Genes: 1423742_._4_._peg_._202

39. L-lysine reversible transport via proton symport
   L-Lysine [extracellular] + H+ [extracellular] ⇌ L-Lysine [cytosol] + H+ [cytosol]
   Genes: 1423742_._4_._peg_._525

40. Glycine betaine transport via ABC system, EC 3.A.1.12.-
   H2O [cytosol] + ATP [cytosol] + BET [extracellular] → ADP [cytosol] + Phosphate [cytosol] + H+ [cytosol] + BET [cytosol]
   Genes: 1423742_._4_._peg_._475 and 1423742_._4_._peg_._475

41. ATP phosphohydrolase (ferric-ion-transporting), EC 3.6.3.30, 7.2.2.e
   H2O [cytosol] + ATP [cytosol] + fe3 [extracellular] → ADP [cytosol] + Phosphate [cytosol] + H+ [cytosol] + fe3 [cytosol]

42. Proton sodium antiport
   H+ [cytosol] + Na+ [extracellular] ⇌ H+ [extracellular] + Na+ [cytosol]
   Genes: 1423742_._4_._peg_._1375 or 1423742_._4_._peg_._973

43. manganese transport in via proton symport, EC 2.A.55.-.-
   Mn2+ [extracellular] + H+ [extracellular] → Mn2+ [cytosol] + H+ [cytosol]
   Genes: 1423742_._4_._peg_._1204

44. cobalt transport in/out via permease (no H+)
   Co2+ [cytosol] ⇌ Co2+ [extracellular]
   Genes: 1423742_._4_._peg_._1132

45. arsenobetaine transport in via ABC system
   H2O [cytosol] + ATP [cytosol] + ARSENOBETAINE [extracellular] → ADP [cytosol] + Phosphate [cytosol] + H+ [cytosol] + ARSENOBETAINE [cytosol]
   Genes: 1423742_._4_._peg_._475 and 1423742_._4_._peg_._475

46. L-methionine S-oxide transport via ABC system
   H2O [cytosol] + ATP [cytosol] + L-Methionine S-oxide [extracellular] → ADP [cytosol] + Phosphate [cytosol] + H+ [cytosol] + L-Methionine S-oxide [cytosol]
   Genes: (1423742_._4_._peg_._1248 or 1423742_._4_._peg_._1257 or 1423742_._4_._peg_._177 or 1423742_._4_._peg_._783) and 1423742_._4_._peg_._1259

47. chlorideion transport out via diffusion
   Cl- [cytosol] ⇌ Cl- [extracellular]
   Genes: 1423742_._4_._peg_._1057

48. Transport of a-ketoglutarate, extracellular, EC 2.A.1.6.-
   2-Oxoglutarate [extracellular] + H+ [extracellular] ⇌ 2-Oxoglutarate [cytosol] + H+ [cytosol]
   Genes: 1423742_._4_._peg_._202

49. Mercury (Hg+2) ABC transporter
   H2O [cytosol] + ATP [cytosol] + Hg2+ [cytosol] → ADP [cytosol] + Phosphate [cytosol] + H+ [cytosol] + Hg2+ [extracellular]
   Genes: 1423742_._4_._peg_._1292 or 1423742_._4_._peg_._147 or 1423742_._4_._peg_._288

50. Hypoxanthine ion-coupled transport
   H+ [extracellular] + HYXN [extracellular] ⇌ H+ [cytosol] + HYXN [cytosol]
   Genes: 1423742_._4_._peg_._1193

51. Crotono-betaine ABC transport
   H2O [cytosol] + ATP [cytosol] + crotonobetaine [extracellular] → ADP [cytosol] + Phosphate [cytosol] + H+ [cytosol] + crotonobetaine [cytosol]
   Genes: 1423742_._4_._peg_._475 and 1423742_._4_._peg_._475

52. O2 transport via diffusion
   O2 [extracellular] ⇌ O2 [cytosol]

53. Uracil permease, EC 2.A.40.-.-
   H+ [extracellular] + Uracil [extracellular] ⇌ H+ [cytosol] + Uracil [cytosol]
   Genes: 1423742_._4_._peg_._905

54. Potassium uptake, EC 1.A.1.-.-
   K+ [extracellular] ⇌ K+ [cytosol]
   Genes: 1423742_._4_._peg_._842

55. CO2 transporter via diffusion
   CO2 [extracellular] ⇌ CO2 [cytosol]

56. sulfate transport in via proton symport, EC 2.A.53.-.-
   Sulfate [extracellular] + H+ [extracellular] → Sulfate [cytosol] + H+ [cytosol]

57. S-Adenosyl-L-homocysteine transporter
   S-Ribosylhomocysteine [extracellular] → S-Ribosylhomocysteine [cytosol]

58. folate transport via proton simport
   H+ [extracellular] + Folate [extracellular] → H+ [cytosol] + Folate [cytosol]

59. spermidine transport via ABC system, EC 3.6.3.31
   H2O [cytosol] + ATP [cytosol] + Spermidine [extracellular] → ADP [cytosol] + Phosphate [cytosol] + H+ [cytosol] + Spermidine [cytosol]

60. L-tryptophan transport in via proton symport, EC 2.A.3.1.-
   L-Tryptophan [extracellular] + H+ [extracellular] → L-Tryptophan [cytosol] + H+ [cytosol]

61. Guanosine ion-coupled transport
   H+ [extracellular] + Guanosine [extracellular] → H+ [cytosol] + Guanosine [cytosol]

62. Branched chain amino acid:H+ symporter (Isoleucine)
   H+ [extracellular] + L-Isoleucine [extracellular] → H+ [cytosol] + L-Isoleucine [cytosol]

63. riboflavin transport in via proton symport
   H+ [extracellular] + Riboflavin [extracellular] → H+ [cytosol] + Riboflavin [cytosol]

64. NADH dehydrogenase (demethylmenaquinone-8 & 2.8 protons), EC 1.6.5.3
   NAD [cytosol] + 2.8 H+ [extracellular] + 2-Demethylmenaquinol 8 [cytosol] → NADH [cytosol] + 3.8 H+ [cytosol] + 2-Demethylmenaquinone 8 [cytosol]

65. TYRt6, EC 2.A.3.1.-
   H+ [extracellular] + L-Tyrosine [extracellular] → H+ [cytosol] + L-Tyrosine [cytosol]

66. Heme transport via ABC system
   H2O [cytosol] + ATP [cytosol] + Heme [extracellular] → ADP [cytosol] + Phosphate [cytosol] + Heme [cytosol] + H+ [cytosol]

67. EX_pro_L_e
   L-Proline [extracellular] → L-Proline [cytosol]

68. Octadecanoate transport via proton symport
   H+ [extracellular] + ocdca [extracellular] → H+ [cytosol] + ocdca [cytosol]

69. HISt2
   H+ [extracellular] + L-Histidine [extracellular] → H+ [cytosol] + L-Histidine [cytosol]

70. CoA transporter
   CoA [extracellular] → CoA [cytosol]

71. Thiamine transporter
   H+ [extracellular] + Thiamin [extracellular] → H+ [cytosol] + Thiamin [cytosol]

72. Branched chain amino acid:H+ symporter (Leucine)
   H+ [extracellular] + L-Leucine [extracellular] → H+ [cytosol] + L-Leucine [cytosol]

73. ARGt2
   L-Arginine [extracellular] + H+ [extracellular] → L-Arginine [cytosol] + H+ [cytosol]

74. NADP transporter
   NADP [extracellular] → NADP [cytosol]

75. calcium transport in/out via proton antiporter, EC 2.A.19.-.-
   Ca2+ [extracellular] + H+ [cytosol] → Ca2+ [cytosol] + H+ [extracellular]

76. Menaquinone transport
   Menaquinone 7 [extracellular] → Menaquinone 7 [cytosol]

77. L-valine transport in via proton symport
   H+ [extracellular] + L-Valine [extracellular] → H+ [cytosol] + L-Valine [cytosol]

78. propionate transport via diffusion
   Propionate [extracellular] → Propionate [cytosol]

79. Transport of putrescine, extracellular
   H+ [extracellular] + Putrescine [extracellular] → H+ [cytosol] + Putrescine [cytosol]

80. PHEt6, EC 2.A.3.1.-
   L-Phenylalanine [extracellular] + H+ [extracellular] → L-Phenylalanine [cytosol] + H+ [cytosol]

81. Copper transport via ABC system
   H2O [cytosol] + ATP [cytosol] + Cu2+ [extracellular] → ADP [cytosol] + Phosphate [cytosol] + Cu2+ [cytosol] + H+ [cytosol]
   Genes: 1423742_._4_._peg_._1292 or 1423742_._4_._peg_._147 or 1423742_._4_._peg_._288

82. Copper-transporting ATPase, EC 3.6.3.-, 3.6.3.4, 3.A.3.-.-
   H2O [cytosol] + ATP [cytosol] + Cu2+ [cytosol] → ADP [cytosol] + Phosphate [cytosol] + Cu2+ [extracellular] + H+ [cytosol]
   Genes: 1423742_._4_._peg_._1292 or 1423742_._4_._peg_._147 or 1423742_._4_._peg_._288

83. Mg2+-importing ATPase, EC 3.6.3.2, 7.2.2.m
   H2O [cytosol] + ATP [cytosol] + Mg [extracellular] → ADP [cytosol] + Phosphate [cytosol] + H+ [cytosol] + Mg [cytosol]

84. magnesium transport in/out via permease (no H+), EC 1.A.35.-.-
   Mg [cytosol] ⇌ Mg [extracellular]
   Genes: 1423742_._4_._peg_._1132

Genes: 1423742_._4_._peg_._125, 1423742_._4_._peg_._1248, 1423742_._4_._peg_._1257, 1423742_._4_._peg_._177, 1423742_._4_._peg_._783, 1423742_._4_._peg_._1259, 1423742_._4_._peg_._1292, 1423742_._4_._peg_._147, 1423742_._4_._peg_._288, 1423742_._4_._peg_._1272, 1423742_._4_._peg_._834, 1423742_._4_._peg_._1154, 1423742_._4_._peg_._1359, 1423742_._4_._peg_._1141, 1423742_._4_._peg_._1179, 1423742_._4_._peg_._1142, 1423742_._4_._peg_._500, 1423742_._4_._peg_._1489, 1423742_._4_._peg_._124, 1423742_._4_._peg_._539, 1423742_._4_._peg_._162, 1423742_._4_._peg_._163, 1423742_._4_._peg_._164, 1423742_._4_._peg_._165, 1423742_._4_._peg_._1390, 1423742_._4_._peg_._212, 1423742_._4_._peg_._937, 1423742_._4_._peg_._548, 1423742_._4_._peg_._475, 1423742_._4_._peg_._325, 1423742_._4_._peg_._383, 1423742_._4_._peg_._338, 1423742_._4_._peg_._202, 1423742_._4_._peg_._1067, 1423742_._4_._peg_._1068, 1423742_._4_._peg_._1069, 1423742_._4_._peg_._525, 1423742_._4_._peg_._1375, 1423742_._4_._peg_._973, 1423742_._4_._peg_._1204, 1423742_._4_._peg_._1132, 1423742_._4_._peg_._1057, 1423742_._4_._peg_._1362, 1423742_._4_._peg_._1193, 1423742_._4_._peg_._905, 1423742_._4_._peg_._842

Subsystem: Transport